A KEGG organism pathway
Organism: Congregibacter brevis (Prokaryotes > Bacteria > other Gammaproteobacteria > Congregibacter)
The steps and any description are KEGG's general ones. This genome's genes are matched to them by orthology.
Only part of this genome's gene assignments is listed here.

Reaction sequence 1
1. IMP => Xanthosine 5'-phosphate. IMP + NAD+ + H2O <=> Xanthosine 5'-phosphate + NADH + H+ (R01130, EC 1.1.1.205). Catalysed by IMP dehydrogenase: guaB (R0137_13465).
2. Xanthosine 5'-phosphate => GMP. ATP + Xanthosine 5'-phosphate + Ammonia <=> AMP + Diphosphate + GMP (R01230, EC 6.3.5.2). Catalysed by GMP synthase (glutamine-hydrolysing): guaA (R0137_13460). Alternatively: ATP + Xanthosine 5'-phosphate + L-Glutamine + H2O <=> AMP + Diphosphate + GMP + L-Glutamate (R01231, EC 6.3.5.2). Catalysed by GMP synthase (glutamine-hydrolysing): guaA.
3. GMP <=> GDP. ATP + GMP <=> ADP + GDP (R00332, EC 2.7.4.8). Catalysed by guanylate kinase: gmk (R0137_02700).
4. GDP <=> GTP. ATP + GDP <=> ADP + GTP (R00330, EC 2.7.4.6). Catalysed by nucleoside-diphosphate kinase: ndk (R0137_13320).

Reaction sequence 2 (genes listed for only part of it)
1. IMP => N6-(1,2-Dicarboxyethyl)-AMP. Reaction R01135.
2. N6-(1,2-Dicarboxyethyl)-AMP => AMP. N6-(1,2-Dicarboxyethyl)-AMP <=> Fumarate + AMP (R01083, EC 4.3.2.2). Catalysed by adenylosuccinate lyase: purB (R0137_11865).
3. AMP <=> ADP. ATP + AMP <=> 2 ADP (R00127, EC 2.7.4.3). Catalysed by adenylate kinase: adk (R0137_12715).
4. ADP <=> ATP. ATP + NDP <=> ADP + Nucleoside triphosphate (R00331, EC 2.7.4.6). Catalysed by nucleoside-diphosphate kinase: ndk.

Reaction sequence 3 (genes listed for only part of it)
1. ADP => dADP. Reaction R02017.
2. dADP <=> dATP. ATP + dADP <=> ADP + dATP (R01137, EC 2.7.4.6). Catalysed by nucleoside-diphosphate kinase: ndk.
3. New starting compound: GDP => dGDP. Reaction R02019.
4. dGDP <=> dGTP. ATP + dGDP <=> ADP + dGTP (R01857, EC 2.7.4.6). Catalysed by nucleoside-diphosphate kinase: ndk.
5. New starting compound: CDP => dCDP. Reaction R02024.
6. dCDP <=> dCTP. ATP + dCDP <=> ADP + dCTP (R02326, EC 2.7.4.6). Catalysed by nucleoside-diphosphate kinase: ndk.
7. New starting compound: UDP <=> dUDP. Reaction R02018.
8. dUDP <=> dUTP. ATP + dUDP <=> ADP + dUTP (R02331, EC 2.7.4.6). Catalysed by nucleoside-diphosphate kinase: ndk.

Reaction sequence 4 (genes listed for only part of it)
1. UMP <=> UDP. ATP + UMP <=> ADP + UDP (R00158, EC 2.7.4.22). Catalysed by uridylate kinase: pyrH (R0137_14140).
2. UDP <=> UTP. ATP + UDP <=> ADP + UTP (R00156, EC 2.7.4.6). Catalysed by nucleoside-diphosphate kinase: ndk.
3. UTP => CTP. Reaction R00571 or R00573.
4. CTP <=> CDP. ATP + CDP <=> ADP + CTP (R00570, EC 2.7.4.6). Catalysed by nucleoside-diphosphate kinase: ndk.

Reaction sequence 5 (genes listed for only part of it)
1. GMP => Guanosine. GMP + H2O <=> Guanosine + Orthophosphate (R01227, EC 3.1.3.-). Catalysed by GMP/IMP 5'-nucleotidase: yrfG (R0137_16185).
2. Guanosine <=> Guanine. Guanosine + Orthophosphate <=> Guanine + alpha-D-Ribose 1-phosphate (R02147, EC 2.4.2.1). Catalysed by purine-nucleoside/S-methyl-5'-thioadenosine phosphorylase / adenosine deaminase: pgeF (R0137_14695).
3. Guanine => Xanthine. Guanine + H2O <=> Xanthine + Ammonia (R01676, EC 3.5.4.3). Catalysed by guanine deaminase: guaD (R0137_11755).
4. Xanthine => Urate. Reaction R02103 or R02107.

Further reactions
  dTMP => dTDP. ATP + dTMP <=> ADP + dTDP (R02094, EC 2.7.4.9). Catalysed by dTMP kinase: tmk (R0137_11375).
  dTDP <=> dTTP. ATP + dTDP <=> ADP + dTTP (R02093, EC 2.7.4.6). Catalysed by nucleoside-diphosphate kinase: ndk.
  IMP => Inosine. IMP + H2O <=> Inosine + Orthophosphate (R01126, EC 3.1.3.-). Catalysed by GMP/IMP 5'-nucleotidase: yrfG.
  Adenosine => Inosine. Adenosine + H2O <=> Inosine + Ammonia (R01560, EC 3.5.4.4). Catalysed by adenosine deaminase: R0137_13725; purine-nucleoside/S-methyl-5'-thioadenosine phosphorylase / adenosine deaminase: pgeF.
  Inosine <=> Hypoxanthine. Inosine + Orthophosphate <=> Hypoxanthine + alpha-D-Ribose 1-phosphate (R01863, EC 2.4.2.1). Catalysed by purine-nucleoside/S-methyl-5'-thioadenosine phosphorylase / adenosine deaminase: pgeF.
  AMP => Adenine. AMP + H2O <=> Adenine + D-Ribose 5-phosphate (R00182, EC 3.2.2.4). Catalysed by pyrimidine/purine-5'-nucleotide nucleosidase: ppnN (R0137_05755).
  Adenine => Hypoxanthine. Adenine + H2O <=> Hypoxanthine + Ammonia (R01244, EC 3.5.4.2). Catalysed by adenine deaminase: R0137_13780.
  dGMP <=> dGDP. ATP + dGMP <=> ADP + dGDP (R02090, EC 2.7.4.8). Catalysed by guanylate kinase: gmk.
  CMP => Cytosine. CMP + H2O <=> Cytosine + D-Ribose 5-phosphate (R00510, EC 3.2.2.10). Catalysed by pyrimidine/purine-5'-nucleotide nucleosidase: ppnN.
  Uridine => UMP. ATP + Uridine <=> ADP + UMP (R00964, EC 2.7.1.48). Catalysed by uridine kinase: udk (R0137_12670).
  UMP => Uracil. UMP + H2O <=> Uracil + D-Ribose 5-phosphate (R12955, EC 3.2.2.10). Catalysed by pyrimidine/purine-5'-nucleotide nucleosidase: ppnN.
  Uridine => UMP. GTP + Uridine <=> GDP + UMP (R00968, EC 2.7.1.48). Catalysed by uridine kinase: udk.
  Cytidine => CMP. ATP + Cytidine <=> ADP + CMP (R00513, EC 2.7.1.48). Catalysed by uridine kinase: udk.
  CMP <=> CDP. ATP + CMP <=> ADP + CDP (R00512, EC 2.7.4.25). Catalysed by CMP/dCMP kinase: cmk (R0137_07770).
  Cytidine => CMP. GTP + Cytidine <=> GDP + CMP (R00517, EC 2.7.1.48). Catalysed by uridine kinase: udk.
  dUMP => dUDP. ATP + dUMP <=> ADP + dUDP (R02098, EC 2.7.4.9). Catalysed by dTMP kinase: tmk.
  dCMP <=> dCDP. ATP + dCMP <=> ADP + dCDP (R01665, EC 2.7.4.25). Catalysed by CMP/dCMP kinase: cmk.
  dCTP => dUTP. dCTP + H2O <=> dUTP + Ammonia (R02325, EC 3.5.4.13). Catalysed by dCTP deaminase: dcd (R0137_14340).
  dTMP => Thymine. dTMP + H2O <=> Thymine + 2-Deoxy-D-ribose 1-phosphate (R12956, EC 3.2.2.10). Catalysed by pyrimidine/purine-5'-nucleotide nucleosidase: ppnN.
  dTTP => dTMP. dTTP + H2O <=> dTMP + Diphosphate (R11323, EC 3.6.1.9). Catalysed by nucleoside triphosphate diphosphatase: mazG (R0137_12720).
  Adenosine <=> Adenine. Adenosine + Orthophosphate <=> Adenine + alpha-D-Ribose 1-phosphate (R01561, EC 2.4.2.1). Catalysed by purine-nucleoside/S-methyl-5'-thioadenosine phosphorylase / adenosine deaminase: pgeF.
  ATP => AMP. ATP + H2O <=> AMP + Diphosphate (R00087, EC 3.6.1.9). Catalysed by nucleoside triphosphate diphosphatase: mazG.
  GTP => GMP. GTP + H2O <=> GMP + Diphosphate (R00426, EC 3.6.1.9). Catalysed by nucleoside triphosphate diphosphatase: mazG.
  UTP => UMP. UTP + H2O <=> UMP + Diphosphate (R00662, EC 3.6.1.9). Catalysed by nucleoside triphosphate diphosphatase: mazG.
  CTP => CMP. CTP + H2O <=> CMP + Diphosphate (R00515, EC 3.6.1.9). Catalysed by nucleoside triphosphate diphosphatase: mazG.
  XTP => Xanthosine 5'-phosphate. XTP + H2O <=> Xanthosine 5'-phosphate + Diphosphate (R02720, EC 3.6.1.66). Catalysed by XTP/dITP diphosphohydrolase: rdgB (R0137_02820).
  dIDP <=> dITP. ATP + dIDP <=> ADP + dITP (R03530, EC 2.7.4.6). Catalysed by nucleoside-diphosphate kinase: ndk.
  dITP => 2'-Deoxyinosine 5'-phosphate. dITP + H2O <=> 2'-Deoxyinosine 5'-phosphate + Diphosphate (R03531, EC 3.6.1.66). Catalysed by XTP/dITP diphosphohydrolase: rdgB.
  IDP <=> ITP. ATP + IDP <=> ADP + ITP (R00722, EC 2.7.4.6). Catalysed by nucleoside-diphosphate kinase: ndk.
  dAMP <=> dADP. ATP + dAMP <=> ADP + dADP (R01547, EC 2.7.4.3). Catalysed by adenylate kinase: adk.
  Deoxyadenosine => Deoxyinosine. Deoxyadenosine + H2O <=> Deoxyinosine + Ammonia (R02556, EC 3.5.4.4). Catalysed by adenosine deaminase: R0137_13725.

Name of this pathway: Nucleotide metabolism - Congregibacter brevis
KEGG pathway cbrv01232
Class: Pathway map

Modules complete in this genome
  Adenine ribonucleotide biosynthesis, IMP => ADP,ATP (M00049)
  Guanine ribonucleotide biosynthesis, IMP => GDP,GTP (M00050)
